The Consensus Genome-Scale Metabolic Model of Yeast (hongzhonglu/digital_cell_course): Phenylalanine, tyrosine and tryptophan biosynthesis
Organism: Saccharomyces cerevisiae S288C
19 reactions and 14 genes.

reaction | equation | compartment | EC | gene rule | PMID
2-deoxy-D-arabino-heptulosonate 7-phosphate synthetase | D-erythrose 4-phosphate + H2O + phosphoenolpyruvate -> 7-phospho-2-dehydro-3-deoxy-D-arabino-heptonic acid + phosphate | mitochondrion | 2.5.1.54 | ARO3 [YDR035W] or ARO4 [YBR249C] | -
3-dehydroquinate synthase | 7-phospho-2-dehydro-3-deoxy-D-arabino-heptonic acid -> 3-dehydroquinate + phosphate | cytoplasm | 1.1.1.25, 2.5.1.19, 2.7.1.71, 4.2.1.10, 4.2.3.4 | ARO1 [YDR127W] | 6355828
3-dehydroquinate dehydratase | 3-dehydroquinate -> 3-dehydroshikimate + H2O | cytoplasm | 1.1.1.25, 2.5.1.19, 2.7.1.71, 4.2.1.10, 4.2.3.4 | ARO1 [YDR127W] | -
shikimate dehydrogenase | 3-dehydroshikimate + H+ + NADPH -> NADP(+) + shikimate | cytoplasm | 1.1.1.25, 2.5.1.19, 2.7.1.71, 4.2.1.10, 4.2.3.4 | ARO1 [YDR127W] | 6355828
prephenate dehydrogenase (NADP) | NADP(+) + prephenate -> 3-(4-hydroxyphenyl)pyruvate + CO2 + NADPH | cytoplasm | 1.3.1.13 | TYR1 [YBR166C] | 2697638
tyrosine transaminase | 3-(4-hydroxyphenyl)pyruvate + L-alanine <-> L-tyrosine + pyruvate | cytoplasm | 2.6.1.57, 2.6.1.7 | ARO9 [YHR137W] | 9491082, 9491083
phenylalanine transaminase | L-phenylalanine + pyruvate <-> keto-phenylpyruvate + L-alanine | cytoplasm | 2.6.1.58, 2.6.1.7 | ARO9 [YHR137W] | 9491082, 9491083
phenylalanine transaminase | 2-oxoglutarate + L-phenylalanine <-> keto-phenylpyruvate + L-glutamate | cytoplasm | 2.6.1.39, 2.6.1.57 | ARO8 [YGL202W] | 9491082, 9491083
tryptophan transaminase | keto-phenylpyruvate + L-tryptophan -> indole-3-pyruvate + L-phenylalanine | cytoplasm | 2.6.1.57, 2.6.1.7 | ARO9 [YHR137W] | 9491082, 9491083
shikimate kinase | ATP + shikimate -> 3-phosphoshikimic acid + ADP + H+ | cytoplasm | 1.1.1.25, 2.5.1.19, 2.7.1.71, 4.2.1.10, 4.2.3.4 | ARO1 [YDR127W] | 6355828
3-phosphoshikimate 1-carboxyvinyltransferase | 3-phosphoshikimic acid + phosphoenolpyruvate -> 5-O-(1-carboxyvinyl)-3-phosphoshikimic acid + phosphate | cytoplasm | 1.1.1.25, 2.5.1.19, 2.7.1.71, 4.2.1.10, 4.2.3.4 | ARO1 [YDR127W] | 6355828
chorismate synthase | 5-O-(1-carboxyvinyl)-3-phosphoshikimic acid -> chorismate + phosphate | cytoplasm | 4.2.3.5 | ARO2 [YGL148W] | 8971708
anthranilate synthase | chorismate + L-glutamine -> anthranilate + H+ + L-glutamate + pyruvate | cytoplasm | 4.1.3.27 | TRP2 [YER090W] and TRP3 [YKL211C] | 8001582
anthranilate phosphoribosyltransferase | anthranilate + PRPP -> diphosphate + N-(5-phospho-beta-D-ribosyl)anthranilate | cytoplasm | 2.4.2.18 | TRP4 [YDR354W] | -
phosphoribosylanthranilate isomerase | N-(5-phospho-beta-D-ribosyl)anthranilate -> 1-(2-carboxyphenylamino)-1-deoxy-D-ribulose 5-phosphate | cytoplasm | 5.3.1.24 | TRP1 [YDR007W] | 348687
indole-3-glycerol-phosphate synthase | 1-(2-carboxyphenylamino)-1-deoxy-D-ribulose 5-phosphate + H+ -> 1-C-(indol-3-yl)glycerol 3-phosphate + CO2 + H2O | cytoplasm | 4.1.1.48, 4.1.3.27 | TRP3 [YKL211C] | 6323449
tryptophan synthase (indoleglycerol phosphate) | 1-C-(indol-3-yl)glycerol 3-phosphate + L-serine -> glyceraldehyde 3-phosphate + H2O + L-tryptophan | cytoplasm | 4.2.1.20 | TRP5 [YGL026C] | 6342605
chorismate mutase | chorismate -> prephenate | cytoplasm | 5.4.99.5 | ARO7 [YPR060C] | 3027508
prephenate dehydratase | H+ + prephenate -> CO2 + H2O + keto-phenylpyruvate | cytoplasm | 4.2.1.51 | PHA2 [YNL316C] | 7502583

Genes: ARO3, ARO4, ARO1, TRP4, TRP2, TRP3, ARO7, ARO2, ARO8, TRP1, PHA2, TYR1, TRP5, ARO9